EMBL GEMs Pseudomonas massiliensis CB1: Nucleotide Salvage Pathway
Organism: Pseudomonas massiliensis CB1
94 reactions and 68 genes.
The model file names no subsystems; reactions are grouped by the subsystem or pathway that their identifiers have in BiGG, VMH, KEGG or MetaCyc, so a group may be only a fragment of its pathway.

- AMP + ATP ⇌ 2 ADP in the cytosol. Adenylate kinase (EC 2.7.4.3), encoded by WP_040261997.1.
- ATP → CAMP + Diphosphate in the cytosol. Adenylate cyclase (EC 4.6.1.1), encoded by WP_040260270.1 or WP_040262778.1.
- CAMP + H2O → AMP + H+ in the cytosol. 3',5'-cyclic-nucleotide phosphodiesterase (EC 3.1.4.53), encoded by WP_052469283.1 or WP_084596251.1.
- AMP + H2O → Adenine + Alpha-D-Ribose 5-phosphate in the cytosol. AMP nucleosidase (EC 3.2.2.4), encoded by WP_052469252.1.
- Adenine + 5-Phospho-alpha-D-ribose 1-diphosphate → AMP + Diphosphate in the cytosol. Adenine phosphoribosyltransferase (EC 2.4.2.8), encoded by WP_040260851.1.
- Deoxyadenosine + Phosphate ⇌ 2-Deoxy-D-ribose 1-phosphate + Adenine in the cytosol. Purine-nucleoside phosphorylase (Deoxyadenosine) (EC 2.4.2.1), no gene assigned.
- Deoxyinosine + Phosphate ⇌ 2-Deoxy-D-ribose 1-phosphate + Hypoxanthine in the cytosol. Purine-nucleoside phosphorylase (Deoxyinosine) (EC 2.4.2.4), no gene assigned.
- H2O + Hypoxanthine + NAD+ → H+ + NADH + Xanthine in the cytosol. Hypoxanthine dehydrogenase (EC 1.17.1.4), encoded by WP_040260973.1 or WP_052469215.1 or WP_052469254.1.
- H2O + NAD+ + Xanthine → H+ + NADH + Urate in the cytosol. Xanthine dehydrogenase (EC 1.17.1.4), encoded by WP_040260973.1 or WP_052469215.1 or WP_052469254.1.
- 5-Phospho-alpha-D-ribose 1-diphosphate + Xanthine → Diphosphate + Xanthosine 5'-phosphate in the cytosol. Xanthine phosphoribosyltransferase (EC 2.4.2.8), encoded by WP_040260299.1.
- H2O + Xanthosine 5'-phosphate → Phosphate + Xanthosine in the cytosol. 5'-nucleotidase (XMP) (EC 3.1.3.5), encoded by WP_040261109.1.
- H2O + Xanthosine → D-Ribose + Xanthine in the cytosol. Xanthosine hydrolase (EC 3.2.2.1), encoded by WP_040262508.1.
- Hypoxanthine + 5-Phospho-alpha-D-ribose 1-diphosphate → IMP + Diphosphate in the cytosol. Hypoxanthine phosphoribosyltransferase (Hypoxanthine) (EC 2.4.2.8), encoded by WP_040261326.1.
- H2O + IMP → Inosine + Phosphate in the cytosol. 5'-nucleotidase (IMP) (EC 3.1.3.5), encoded by WP_040261109.1.
- H2O + Inosine → Hypoxanthine + D-Ribose in the cytosol. Inosine hydrolase (EC 3.2.2.8), encoded by WP_040262508.1.
- 2 ATP + H+ → P1,P4-Bis(5'-adenosyl) tetraphosphate + Diphosphate in the cytosol. Ap4A synthetase (EC 2.7.7), no gene assigned.
- P1,P4-Bis(5'-adenosyl) tetraphosphate + H2O → 2 ADP + 2 H+ in the cytosol. Ap4A hydrolase (EC 3.6.1.41), encoded by WP_040262966.1 or WP_052469137.1.
- ATP + H+ + H2O → ITP + Ammonium in the cytosol. ATP amine hydrolysis (spontaneous) (EC 3.5.4.18), spontaneous (no gene).
- AMP + ITP ⇌ ADP + IDP in the cytosol. Adentylate kinase (ITP), no gene assigned.
- H2O + ITP → H+ + IDP + Phosphate in the cytosol. Nucleoside-triphosphatase (ITP) (EC 3.6.1.5), encoded by WP_040260045.1.
- H2O + ITP → H+ + IMP + Diphosphate in the cytosol. Nucleoside triphosphate pyrophosphorylase (itp) (EC 3.6.1.8), encoded by WP_040259549.1.
- Cytosine + H+ + H2O → Ammonium + Uracil in the cytosol. Cytosine deaminase (EC 3.5.4.1), encoded by WP_040261951.1 or WP_040263573.1.
- H+ + NADH + O2 + Uracil → NAD+ + Ureidoacrylate peracid in the cytosol. Pyrimidine oxygenase, encoded by WP_040260879.1 and WP_040260882.1.
- H2O + Ureidoacrylate peracid → Carbamate + H+ + Peroxyaminoacrylate in the cytosol. Peroxyureidoacrylate hydrolase (EC 3.5.1.110), encoded by WP_084596174.1.
- Carbamate + 2 H+ → CO2 + Ammonium in the cytosol. Carbamate deaminase (EC 4.2.1.104), spontaneous (no gene).
- NADH + Peroxyaminoacrylate → 3-Aminoacrylate + H2O + NAD+ in the cytosol. Peroxyaminoacrylate reductase, encoded by WP_040260880.1.
- 3-Aminoacrylate + H+ + H2O → Malonate semialdehyde + Ammonium in the cytosol. 3-aminoacrylate hydrolase (EC 3.5.1.-), encoded by WP_040260881.1.
- 5-Phospho-alpha-D-ribose 1-diphosphate + Uracil → Diphosphate + UMP in the cytosol. Uracil phosphoribosyltransferase (EC 2.4.2.9), encoded by WP_040259563.1 or WP_040261327.1.
- H2O + UMP → Phosphate + Uridine in the cytosol. 5'-nucleotidase (UMP) (EC 3.1.3.5), encoded by WP_040260280.1 or WP_040261109.1.
- ATP + Uridine → ADP + H+ + UMP in the cytosol. Uridine kinase  ATPUridine (EC 2.7.1.48), no gene assigned.
- ATP + UMP ⇌ ADP + UDP in the cytosol. UMP kinase (EC 2.7.4.4), encoded by WP_040261135.1 or WP_040262145.1.
- ATP + CMP ⇌ ADP + CDP in the cytosol. Cytidylate kinase (CMP) (EC 2.7.4.25), encoded by WP_040262145.1.
- ATP + CDP ⇌ ADP + CTP in the cytosol. Nucleoside-diphosphate kinase (ATP:CDP) (EC 2.7.4.6), encoded by WP_040261932.1.
- CTP + H2O → CDP + H+ + Phosphate in the cytosol. Nucleoside-triphosphatase (CTP) (EC 3.6.1.5), encoded by WP_040260045.1.
- CDP + Reduced thioredoxin → DCDP + H2O + Oxidized thioredoxin in the cytosol. Ribonucleoside-diphosphate reductase (CDP) (EC 1.17.4.1), encoded by WP_040260252.1 or (WP_040260877.1 and WP_040260883.1).
- ATP + DCMP ⇌ ADP + DCDP in the cytosol. Cytidylate kinase (dCMP) (EC 2.7.4.25), encoded by WP_040262145.1.
- ATP + DCDP ⇌ ADP + DCTP in the cytosol. Nucleoside-diphosphate kinase (ATP:dCDP) (EC 2.7.4.6), encoded by WP_040261932.1.
- DCTP + H+ + H2O → DUTP + Ammonium in the cytosol. DCTP deaminase (EC 3.5.4.13), encoded by WP_040261020.1.
- DUTP + H2O → DUMP + H+ + Diphosphate in the cytosol. DUTP diphosphatase (EC 3.6.1.23), encoded by WP_040260316.1.
- DUMP + H2O → Deoxyuridine + Phosphate in the cytosol. 5'-nucleotidase (dUMP) (EC 3.1.3.89), encoded by WP_040260280.1.
- ATP + Deoxyuridine → ADP + DUMP + H+ in the cytosol. Deoxyuridine kinase (ATP:Deoxyuridine) (EC 2.7.1.21), no gene assigned.
- DUMP + 5,10-Methylenetetrahydrofolate → 7,8-Dihydrofolate + DTMP in the cytosol. Thymidylate synthase (EC 2.1.1.45), encoded by WP_040259514.1 or WP_040262540.1.
- ATP + DTMP ⇌ ADP + DTDP in the cytosol. DTMP kinase (EC 2.7.4.9), encoded by WP_040260961.1 or WP_040263223.1.
- ATP + DTDP ⇌ ADP + DTTP in the cytosol. Nucleoside-diphosphate kinase (ATP:dTDP) (EC 2.7.4.6), encoded by WP_040261932.1.
- DTTP + H2O → DTMP + H+ + Diphosphate in the cytosol. Nucleoside triphosphate pyrophosphorylase (dttp) (EC 3.6.1.19), encoded by WP_040262395.1.
- DTMP + H2O → Phosphate + Thymidine in the cytosol. 5'-nucleotidase (dTMP) (EC 3.1.3.89), encoded by WP_040260280.1 or WP_040261109.1.
- ATP + Thymidine → ADP + DTMP + H+ in the cytosol. Thymidine kinase (ATP:thymidine) (EC 2.7.1.21), no gene assigned.
- ATP + DUDP ⇌ ADP + DUTP in the cytosol. Nucleoside-diphosphate kinase (ATP:dUDP) (EC 2.7.4.6), encoded by WP_040261932.1.
- DCTP + H2O → DCMP + H+ + Diphosphate in the cytosol. Nucleoside triphosphate pyrophosphorylase (dctp) (EC 3.6.1.65), encoded by WP_040260288.1 or WP_040262395.1.
- DCMP + H2O → Deoxycytidine + Phosphate in the cytosol. 5'-nucleotidase (dCMP) (EC 3.1.3.89), encoded by WP_040261109.1.
- CTP + H2O → CMP + H+ + Diphosphate in the cytosol. Nucleoside triphosphate pyrophosphorylase (ctp) (EC 3.6.1.8), encoded by WP_040260288.1 or WP_040262395.1.
- 2 GTP → 2 Diphosphate + Cyclic diguanosine monophosphate in the cytosol. Diguanylate cyclase, encoded by WP_040259295.1 or WP_040259745.1 or WP_040260682.1 or WP_040261196.1 or WP_040261650.1 or WP_040261839.1 or WP_040261988.1 or WP_040262315.1 or WP_040262512.1 or WP_040262525.1 or WP_040262911.1 or WP_040262972.1 or WP_040264166.1 or WP_040264229.1 or WP_052469162.1 or WP_052469224.1 or WP_052469376.1 or WP_084596269.1.
- GTP + H+ + H2O → Ammonium + XTP in the cytosol. GTP amine hydrolysis (spontaneous), spontaneous (no gene).
- H2O + XTP → H+ + Diphosphate + Xanthosine 5'-phosphate in the cytosol. Nucleoside triphosphate pyrophosphorylase (xtp) (EC 3.6.1.66), encoded by WP_040259549.1.
- Guanine + H+ + H2O → Ammonium + Xanthine in the cytosol. Guanine deaminase (EC 3.5.4.3), encoded by WP_052469202.1.
- Guanine + 5-Phospho-alpha-D-ribose 1-diphosphate → GMP + Diphosphate in the cytosol. Guanine phosphoribosyltransferase (EC 2.4.2.8), encoded by WP_040261326.1.
- ATP + GMP ⇌ ADP + GDP in the cytosol. Guanylate kinase (GMP:ATP) (EC 2.7.4.8), encoded by WP_040260324.1.
- GMP + H2O → Guanosine + Phosphate in the cytosol. 5'-nucleotidase (GMP) (EC 3.1.3.5), encoded by WP_040261109.1.
- H2O + 5-Phosphoguanylyl(3->5)guanosine → 2 GMP + H+ in the cytosol. Linear diguanylate phosphodiesterase, no gene assigned.
- ATP + GDP ⇌ ADP + GTP in the cytosol. Nucleoside-diphosphate kinase (ATP:GDP) (EC 2.7.4.6), encoded by WP_040261932.1.
- ATP + UDP ⇌ ADP + UTP in the cytosol. Nucleoside-diphosphate kinase (ATP:UDP) (EC 2.7.4.6), encoded by WP_040261932.1.
- H2O + UTP → H+ + Diphosphate + UMP in the cytosol. Nucleoside triphosphate pyrophosphorylase (utp) (EC 3.6.1.8), encoded by WP_040262395.1.
- UTP + Flavodoxin (reduced) - obsolete → DUTP + H2O + Flavodoxin (oxidized) - obsolete in the cytosol. Ribonucleoside-triphosphate reductase (UTP) (flavodoxin), no gene assigned.
- ATP + H+ + Nicotinate D-ribonucleotide ⇌ Deamino-NAD+ + Diphosphate in the cytosol. Nicotinate-nucleotide adenylyltransferase (EC 2.7.7.18), encoded by WP_040263850.1.
- H2O + Xanthosine 5'-phosphate → Phosphate + Xanthosine in the periplasm. 5'-nucleotidase (XMP) (EC 3.1.3.5), encoded by WP_088776219.1.
- H2O + IMP → Inosine + Phosphate in the periplasm. 5'-nucleotidase (IMP) (EC 3.1.3.5), encoded by WP_088776219.1.
- H2O + UMP → Phosphate + Uridine in the periplasm. 5'-nucleotidase (UMP) (EC 3.1.3.5), encoded by WP_088776219.1.
- DCMP + H2O → Deoxycytidine + Phosphate in the periplasm. 5'-nucleotidase (dCMP) (EC 3.1.3.89), encoded by WP_088776219.1.
- CMP + H2O → Cytidine + Phosphate in the cytosol. 5'-nucleotidase (CMP) (EC 3.1.3.91), encoded by WP_040261109.1.
- ATP + Cytidine → ADP + CMP + H+ in the cytosol. ATP:cytidine 5'-phosphotransferase (EC 2.7.1.48), no gene assigned.
- CMP + H2O → Cytidine + Phosphate in the periplasm. 5'-nucleotidase (CMP) (EC 3.1.3.91), encoded by WP_088776219.1.
- DTMP + H2O → Phosphate + Thymidine in the periplasm. 5'-nucleotidase (dTMP) (EC 3.1.3.89), encoded by WP_088776219.1.
- DAMP + H2O → Deoxyadenosine + Phosphate in the periplasm. 5'-nucleotidase (dAMP) (EC 3.1.3.89), encoded by WP_088776219.1.
- AMP + H2O → Adenosine + Phosphate in the cytosol. 5'-nucleotidase (AMP) (EC 3.1.3.5), encoded by WP_040261109.1.
- Adenosine + H+ + H2O → Inosine + Ammonium in the cytosol. Adenosine deaminase (EC 3.5.4.4), encoded by WP_040259918.1.
- AMP + H2O → Adenosine + Phosphate in the periplasm. 5'-nucleotidase (AMP) (EC 3.1.3.5), encoded by WP_088776219.1.
- DGMP + H2O → Deoxyguanosine + Phosphate in the periplasm. 5'-nucleotidase (dGMP) (EC 3.1.3.89), encoded by WP_088776219.1.
- GMP + H2O → Guanosine + Phosphate in the periplasm. 5'-nucleotidase (GMP) (EC 3.1.3.5), encoded by WP_088776219.1.
- GTP + H2O → GDP + H+ + Phosphate in the cytosol. Nucleoside-triphosphatase (GTP) (EC 3.6.5.6), encoded by WP_040260045.1.
- GTP + H2O → GMP + H+ + Diphosphate in the cytosol. Nucleoside triphosphate pyrophosphorylase (gtp) (EC 3.6.1.8), encoded by WP_040260288.1 or WP_040261846.1 or WP_040262395.1.
- ATP + H2O → AMP + H+ + Diphosphate in the cytosol. Nucleoside triphosphate pyrophosphorylase (atp) (EC 3.6.1.8), encoded by WP_040262395.1.
- ADP + Reduced thioredoxin → DADP + H2O + Oxidized thioredoxin in the cytosol. Ribonucleoside-diphosphate reductase (ADP) (EC 1.17.4.1), encoded by WP_040260252.1 or (WP_040260877.1 and WP_040260883.1).
- ATP + DAMP ⇌ ADP + DADP in the cytosol. Deoxyadenylate kinase (EC 2.7.4.3), encoded by WP_040259802.1 or WP_040261997.1.
- ATP + DADP ⇌ ADP + DATP in the cytosol. Nucleoside-diphosphate kinase (ATP:dADP) (EC 2.7.4.6), encoded by WP_040261932.1.
- DATP + H2O → DAMP + H+ + Diphosphate in the cytosol. Nucleoside triphosphate pyrophosphorylase (datp) (EC 3.6.1.19), encoded by WP_040262395.1.
- DAMP + H2O → Deoxyadenosine + Phosphate in the cytosol. 5'-nucleotidase (dAMP) (EC 3.1.3.89), encoded by WP_040261109.1.
- Deoxyadenosine + H+ + H2O → Deoxyinosine + Ammonium in the cytosol. Deoxyadenosine deaminase (EC 3.5.4.4), encoded by WP_040259918.1.
- GDP + Reduced thioredoxin → DGDP + H2O + Oxidized thioredoxin in the cytosol. Ribonucleoside-diphosphate reductase (GDP) (EC 1.17.4.1), encoded by WP_040260252.1 or (WP_040260877.1 and WP_040260883.1).
- ATP + DGMP ⇌ ADP + DGDP in the cytosol. Deoxyguanylate kinase (dGMP:ATP) (EC 2.7.4.8), encoded by WP_040260324.1.
- ATP + DGDP ⇌ ADP + DGTP in the cytosol. Nucleoside-diphosphate kinase (ATP:dGDP) (EC 2.7.4.6), encoded by WP_040261932.1.
- DGTP + H2O → DGMP + H+ + Diphosphate in the cytosol. Nucleoside triphosphate pyrophosphorylase (dgtp) (EC 3.6.1.19), encoded by WP_040260288.1 or WP_040261846.1 or WP_040262395.1.
- DGMP + H2O → Deoxyguanosine + Phosphate in the cytosol. 5'-nucleotidase (dGMP) (EC 3.1.3.89), encoded by WP_040261109.1.
- DGTP + H2O → Deoxyguanosine + Inorganic triphosphate in the cytosol. Nucleoside triphosphate tripolyhydrolase (EC 3.1.5.1), encoded by WP_040260740.1.
- Reduced thioredoxin + UDP → DUDP + H2O + Oxidized thioredoxin in the cytosol. Ribonucleoside-diphosphate reductase (UDP) (EC 1.17.4.1), encoded by WP_040260252.1 or (WP_040260877.1 and WP_040260883.1).

Genes: WP_040260881.1, WP_040259918.1, WP_040261997.1, WP_040260270.1, WP_040262778.1, WP_040260851.1, WP_052469252.1, WP_040262966.1, WP_052469137.1, WP_040261951.1, WP_040263573.1, WP_040262145.1, WP_040259802.1, WP_040261020.1, WP_040260324.1, WP_040259295.1, WP_040259745.1, WP_040260682.1, WP_040261196.1, WP_040261650.1, WP_040261839.1, WP_040261988.1, WP_040262315.1, WP_040262512.1, WP_040262525.1, WP_040262911.1, WP_040262972.1, WP_040264166.1, WP_040264229.1, WP_052469162.1, WP_052469224.1, WP_052469376.1, WP_084596269.1, WP_040260961.1, WP_040263223.1, WP_040260316.1, WP_052469202.1, WP_040261326.1, WP_040260973.1, WP_052469215.1, WP_052469254.1, WP_040262508.1, WP_040261932.1, WP_040263850.1, WP_040260280.1, WP_040261109.1, WP_088776219.1, WP_040260045.1, WP_040260288.1, WP_040261846.1, WP_040262395.1, WP_040259549.1, WP_040260740.1, WP_052469283.1, WP_084596251.1, WP_040260880.1, WP_040260879.1, WP_040260882.1, WP_040260252.1, WP_040260877.1, WP_040260883.1, WP_040259514.1, WP_040262540.1, WP_040261135.1, WP_040259563.1, WP_040261327.1, WP_084596174.1, WP_040260299.1